One subsystem of AGORA 1.03 Bifidobacterium breve HPH0326, a genome-scale metabolic model of Bifidobacterium breve HPH0326: 18 reactions and 2 genes.

- L-alanyl-L-aspartate + H2O ⇌ L-alanine + L-aspartate(1-) in the cytosol. Hydrolysis of L-alanyl-L-aspartate, encoded by 6666666.58908.peg.593 or 6666666.58908.peg.948.
- L-alanyl-L-glutamine + H2O ⇌ L-alanine + L-glutamine in the cytosol. Hydrolysis of L-alanyl-L-glutamine, encoded by 6666666.58908.peg.593 or 6666666.58908.peg.948.
- L-alanyl-L-glutamate + H2O ⇌ L-alanine + L-glutamate(1-) in the cytosol. Hydrolysis of L-alanyl-L-glutamate, encoded by 6666666.58908.peg.593 or 6666666.58908.peg.948.
- L-alanylglycine + H2O ⇌ L-alanine + Glycine in the cytosol. Hydrolysis of L-alanylglycine, encoded by 6666666.58908.peg.593 or 6666666.58908.peg.948.
- L-alanyl-L-histidine + H2O ⇌ L-alanine + L-histidine in the cytosol. Hydrolysis of L-alanyl-L-histidine, encoded by 6666666.58908.peg.593 or 6666666.58908.peg.948.
- L-alanyl-L-leucine + H2O ⇌ L-alanine + L-leucine in the cytosol. Hydrolysis of L-alanyl-L-leucine, encoded by 6666666.58908.peg.593 or 6666666.58908.peg.948.
- L-alanyl-L-threonine + H2O ⇌ L-alanine + L-threonine in the cytosol. Hydrolysis of L-alanyl-L-threonine, encoded by 6666666.58908.peg.593 or 6666666.58908.peg.948.
- H2O + L-methionyl-L-alanine ⇌ L-alanine + L-methionine in the cytosol. Hydrolysis of L-methionyl-L-alanine, encoded by 6666666.58908.peg.948 or 6666666.58908.peg.593.
- Glycyl-L-methionine + H2O ⇌ Glycine + L-methionine in the cytosol. Hydrolysis of Glycyl-L-methionine, encoded by 6666666.58908.peg.593 or 6666666.58908.peg.948.
- Glycyl-L-asparagine + H2O ⇌ L-asparagine + Glycine in the cytosol. Hydrolysis of Glycyl-L-asparagine, encoded by 6666666.58908.peg.593 or 6666666.58908.peg.948.
- Glycyl-L-aspartate + H2O ⇌ L-aspartate(1-) + Glycine in the cytosol. Hydrolysis of Glycyl-L-aspartate, encoded by 6666666.58908.peg.593 or 6666666.58908.peg.948.
- Glycyl-L-glutamine + H2O ⇌ L-glutamine + Glycine in the cytosol. Hydrolysis of Glycyl-L-glutamine, encoded by 6666666.58908.peg.593 or 6666666.58908.peg.948.
- Glycyl-L-glutamate + H2O ⇌ L-glutamate(1-) + Glycine in the cytosol. Hydrolysis of Glycyl-L-glutamate, encoded by 6666666.58908.peg.593 or 6666666.58908.peg.948.
- Glycylleucine + H2O ⇌ Glycine + L-leucine in the cytosol. Hydrolysis of Glycylleucine (EC 3.4.11.2), encoded by 6666666.58908.peg.593 or 6666666.58908.peg.948.
- Glycylphenylalanine + H2O ⇌ Glycine + L-phenylalanine in the cytosol. Hydrolysis of Glycylphenylalanine (EC 3.4.11.2, 3.4.13), encoded by 6666666.58908.peg.593 or 6666666.58908.peg.948.
- Glycylproline + H2O ⇌ Glycine + L-proline in the cytosol. Hydrolysis of Prolylglycine (EC 3.4.13.18), encoded by 6666666.58908.peg.593 or 6666666.58908.peg.948.
- Glycyl-L-tyrosine + H2O ⇌ Glycine + L-tyrosine in the cytosol. Hydrolysis of Glycyl-L-tyrosine, encoded by 6666666.58908.peg.593 or 6666666.58908.peg.948.
- Gly-Cys + H2O → L-cysteine + Glycine in the cytosol. Gly-Cys aminopeptidase, encoded by 6666666.58908.peg.593 or 6666666.58908.peg.948.

Subsystem: Peptide metabolism